Phenylpropanoid biosynthesis in Pseudomonas aeruginosa PAO1
Subsystem of AGORA2 Pseudomonas aeruginosa PAO1, a genome-scale metabolic model of Pseudomonas aeruginosa PAO1, version 2.01. It holds 4 reactions and 2 genes.
Reactions are grouped by the subsystem they have in other AGORA2 strains.

- Coniferaldehyde + Water + Nicotinamide adenine dinucleotide phosphate <=> Ferulate + 2 proton + Nicotinamide adenine dinucleotide phosphate - reduced in the cytoplasm. Coniferyl aldehyde:NADP oxidoreductase, encoded by WP_003095001.1 or DW52_RS0126830.
- Coniferaldehyde + Water + Nicotinamide adenine dinucleotide <=> Ferulate + 2 proton + Nicotinamide adenine dinucleotide - reduced in the cytoplasm. Coniferyl aldehyde:NAD oxidoreductase, encoded by DW52_RS0126830 or WP_003095001.1.
- Water + Nicotinamide adenine dinucleotide phosphate + Sinapaldehyde <=> 2 proton + Nicotinamide adenine dinucleotide phosphate - reduced + Sinapate in the cytoplasm. sinapoyl aldehyde:NADP oxidoreductase, encoded by DW52_RS0126830 or WP_003095001.1.
- Water + Nicotinamide adenine dinucleotide + Sinapaldehyde <=> 2 proton + Nicotinamide adenine dinucleotide - reduced + Sinapate in the cytoplasm. sinapoyl aldehyde:NAD oxidoreductase, encoded by WP_003095001.1 or DW52_RS0126830.